One subsystem of . (ModelSEED/MicrobiomeNotebooks), a genome-scale metabolic model of [Ruminococcus] lactaris ATCC 29176: 3 reactions and 7 genes.
The model file names no subsystems; reactions are grouped by the subsystem or pathway that their identifiers have in BiGG, VMH, KEGG or MetaCyc, so a group may be only a fragment of its pathway.

1. L-Tyrosine:2-oxoglutarate aminotransferase, EC 2.6.1.1, 2.6.1.5, 2.6.1.57
   2-Oxoglutarate + L-Tyrosine <=> L-Glutamate + p-hydroxyphenylpyruvate  (cytosol)
   Genes: DOLMEB_04445 or DOLMEB_04945 or DOLMEB_05325 or DOLMEB_04445 or DOLMEB_03780 or DOLMEB_04450

2. chorismate pyruvate-lyase (4-hydroxybenzoate-forming), EC 4.1.3.40
   Chorismate => Pyruvate + 4-Hydroxybenzoate  (cytosol)
   Genes: DOLMEB_09105

3. 2-succinyl-5-enolpyruvyl-6-hydroxy-3-cyclohexene-1-carboxylate synthase, EC 2.2.1.9
   2-Oxoglutarate + H+ + Isochorismate => CO2 + 2-Succinyl-5-enolpyruvyl-6-hydroxy-3-cyclohexene-1-carboxylate  (cytosol)
   Genes: DOLMEB_02750

Subsystem: Ubiquinone and other terpenoid-quinone biosynthesis